# Biosynthesis of secondary metabolites - Emiliania huxleyi (part 1 of 3)
KEGG pathway ehx01110
Organism: Emiliania huxleyi (Eukaryotes > Protists > other Eukaryota > Haptophyta)
Derived from the reference map by orthology, which does not show that the pathway is active here.
Class: Pathway map

Tocopherol/tocotorienol biosynthesis, homogentisate + phytyl/geranylgeranyl-PP => tocopherol/tocotorienol (module M00112, complete in this genome):
Step 1: Phytyl diphosphate + Homogentisate <=> 2-Methyl-6-phytylquinol. Phytyl diphosphate + Homogentisate <=> 2-Methyl-6-phytylquinol + Diphosphate + CO2 (R07500, EC 2.5.1.115). Catalysed by homogentisate phytyltransferase / homogentisate geranylgeranyltransferase: EMIHUDRAFT_55059, EMIHUDRAFT_56139.
Step 2: 2-Methyl-6-phytylquinol <=> 2,3-Dimethyl-5-phytylquinol. 2-Methyl-6-phytylquinol + S-Adenosyl-L-methionine <=> 2,3-Dimethyl-5-phytylquinol + S-Adenosyl-L-homocysteine (R07501, EC 2.1.1.295). Catalysed by MPBQ/MSBQ methyltransferase: EMIHUDRAFT_221641; MPBQ/MSBQ methyltransferase: EMIHUDRAFT_98396.
Step 3: 2,3-Dimethyl-5-phytylquinol <=> gamma-Tocopherol (R07502, EC 5.5.1.24). Catalysed by tocopherol cyclase: EMIHUDRAFT_237937, EMIHUDRAFT_54133, EMIHUDRAFT_98577.
Step 4: gamma-Tocopherol <=> alpha-Tocopherol. S-Adenosyl-L-methionine + gamma-Tocopherol <=> S-Adenosyl-L-homocysteine + alpha-Tocopherol (R07236, EC 2.1.1.95). Catalysed by tocopherol O-methyltransferase: EMIHUDRAFT_60986.
Step 5: From the product of step 1: 2-Methyl-6-phytylquinol <=> delta-Tocopherol (R07503, EC 5.5.1.24). Catalysed by tocopherol cyclase: EMIHUDRAFT_237937, EMIHUDRAFT_54133, EMIHUDRAFT_98577.
Step 6: delta-Tocopherol <=> beta-Tocopherol. delta-Tocopherol + S-Adenosyl-L-methionine <=> beta-Tocopherol + S-Adenosyl-L-homocysteine (R07504, EC 2.1.1.95). Catalysed by tocopherol O-methyltransferase: EMIHUDRAFT_60986.
Step 7: From the substrate of step 1: Geranylgeranyl diphosphate + Homogentisate <=> 6-Geranylgeranyl-2-methylbenzene-1,4-diol. Geranylgeranyl diphosphate + Homogentisate <=> Diphosphate + 6-Geranylgeranyl-2-methylbenzene-1,4-diol + CO2 (R10708, EC 2.5.1.116). Catalysed by homogentisate phytyltransferase / homogentisate geranylgeranyltransferase: EMIHUDRAFT_55059, EMIHUDRAFT_56139.
Step 8: 6-Geranylgeranyl-2-methylbenzene-1,4-diol <=> 6-Geranylgeranyl-2,3-dimethylbenzene-1,4-diol. S-Adenosyl-L-methionine + 6-Geranylgeranyl-2-methylbenzene-1,4-diol <=> S-Adenosyl-L-homocysteine + 6-Geranylgeranyl-2,3-dimethylbenzene-1,4-diol (R10710, EC 2.1.1.295). Catalysed by MPBQ/MSBQ methyltransferase: EMIHUDRAFT_221641; MPBQ/MSBQ methyltransferase: EMIHUDRAFT_98396.
Step 9: 6-Geranylgeranyl-2,3-dimethylbenzene-1,4-diol <=> gamma-Tocotrienol. gamma-Tocotrienol <=> 6-Geranylgeranyl-2,3-dimethylbenzene-1,4-diol (R10624, EC 5.5.1.24). Catalysed by tocopherol cyclase: EMIHUDRAFT_237937, EMIHUDRAFT_54133, EMIHUDRAFT_98577.
Step 10: gamma-Tocotrienol <=> alpha-Tocotrienol. S-Adenosyl-L-methionine + gamma-Tocotrienol <=> S-Adenosyl-L-homocysteine + alpha-Tocotrienol (R10491, EC 2.1.1.95). Catalysed by tocopherol O-methyltransferase: EMIHUDRAFT_60986.
Step 11: From the product of step 7: 6-Geranylgeranyl-2-methylbenzene-1,4-diol <=> delta-Tocotrienol. delta-Tocotrienol <=> 6-Geranylgeranyl-2-methylbenzene-1,4-diol (R10623, EC 5.5.1.24). Catalysed by tocopherol cyclase: EMIHUDRAFT_237937, EMIHUDRAFT_54133, EMIHUDRAFT_98577.
Step 12: delta-Tocotrienol <=> beta-Tocotrienol. S-Adenosyl-L-methionine + delta-Tocotrienol <=> S-Adenosyl-L-homocysteine + beta-Tocotrienol (R10492, EC 2.1.1.95). Catalysed by tocopherol O-methyltransferase: EMIHUDRAFT_60986.

Heme biosynthesis, plants and bacteria, glutamate => heme (module M00121, complete in this genome):
Step 1: L-Glutamate <=> L-Glutamyl-tRNA(Glu). tRNA(Glu) + L-Glutamate + ATP <=> L-Glutamyl-tRNA(Glu) + Diphosphate + AMP (R05578, EC 6.1.1.17). Catalysed by glutamyl-tRNA synthetase: EMIHUDRAFT_416006, EMIHUDRAFT_470533.
Step 2: L-Glutamyl-tRNA(Glu) <=> (S)-4-Amino-5-oxopentanoate. L-Glutamyl-tRNA(Glu) + NADPH + H+ <=> (S)-4-Amino-5-oxopentanoate + tRNA(Glu) + NADP+ (R04109, EC 1.2.1.70). Catalysed by glutamyl-tRNA reductase: EMIHUDRAFT_456638, EMIHUDRAFT_462917.
Step 3: (S)-4-Amino-5-oxopentanoate <=> 5-Aminolevulinate. 5-Aminolevulinate <=> (S)-4-Amino-5-oxopentanoate (R02272, EC 5.4.3.8). Catalysed by glutamate-1-semialdehyde 2,1-aminomutase: GSA1 (EMIHUDRAFT_437052).
Step 4: 5-Aminolevulinate <=> Porphobilinogen. 2 5-Aminolevulinate <=> Porphobilinogen + 2 H2O (R00036, EC 4.2.1.24). Catalysed by porphobilinogen synthase: EMIHUDRAFT_448062.
Step 5: Porphobilinogen <=> Hydroxymethylbilane. 4 Porphobilinogen + H2O <=> Hydroxymethylbilane + 4 Ammonia (R00084, EC 2.5.1.61). Catalysed by hydroxymethylbilane synthase: EMIHUDRAFT_423968.
Step 6: Hydroxymethylbilane <=> Uroporphyrinogen III. Hydroxymethylbilane <=> Uroporphyrinogen III + H2O (R03165, EC 4.2.1.75). Catalysed by uroporphyrinogen-III synthase: EMIHUDRAFT_54852, EMIHUDRAFT_54867.
Step 7: Uroporphyrinogen III <=> Coproporphyrinogen III. Uroporphyrinogen III <=> Coproporphyrinogen III + 4 CO2 (R03197, EC 4.1.1.37). Catalysed by uroporphyrinogen decarboxylase: UROD1 (EMIHUDRAFT_361296), UROD2 (EMIHUDRAFT_435069).
Step 8: Coproporphyrinogen III <=> Protoporphyrinogen IX. Coproporphyrinogen III + Oxygen <=> Protoporphyrinogen IX + 2 CO2 + 2 H2O (R03220, EC 1.3.3.3). Catalysed by coproporphyrinogen III oxidase: CPO (EMIHUDRAFT_432924), EMIHUDRAFT_61042.
Step 9: Protoporphyrinogen IX <=> Protoporphyrin. Protoporphyrinogen IX + 3 Oxygen <=> Protoporphyrin + 3 Hydrogen peroxide (R03222, EC 1.3.3.4). Catalysed by protoporphyrinogen/coproporphyrinogen III oxidase: EMIHUDRAFT_450126, EMIHUDRAFT_463658, EMIHUDRAFT_74870.
Step 10: Protoporphyrin <=> Heme. Protoporphyrin + Fe2+ <=> Heme + 2 H+ (R00310, EC 4.98.1.1). Catalysed by protoporphyrin/coproporphyrin ferrochelatase: EMIHUDRAFT_419645, EMIHUDRAFT_452759, EMIHUDRAFT_456245, EMIHUDRAFT_53434.

C5 isoprenoid biosynthesis, non-mevalonate pathway (module M00096, complete in this genome):
Step 1: D-Glyceraldehyde 3-phosphate + Pyruvate <=> 1-Deoxy-D-xylulose 5-phosphate. Pyruvate + D-Glyceraldehyde 3-phosphate <=> 1-Deoxy-D-xylulose 5-phosphate + CO2 (R05636, EC 2.2.1.7). Catalysed by 1-deoxy-D-xylulose-5-phosphate synthase: EMIHUDRAFT_440786.
Step 2: 1-Deoxy-D-xylulose 5-phosphate <=> 2-C-Methyl-D-erythritol 4-phosphate. 2-C-Methyl-D-erythritol 4-phosphate + NADP+ <=> 1-Deoxy-D-xylulose 5-phosphate + NADPH + H+ (R05688, EC 1.1.1.267). Catalysed by 1-deoxy-D-xylulose-5-phosphate reductoisomerase: DXPR1 (EMIHUDRAFT_68547).
Step 3: 2-C-Methyl-D-erythritol 4-phosphate <=> 4-(Cytidine 5'-diphospho)-2-C-methyl-D-erythritol. 2-C-Methyl-D-erythritol 4-phosphate + CTP <=> 4-(Cytidine 5'-diphospho)-2-C-methyl-D-erythritol + Diphosphate (R05633, EC 2.7.7.60). Catalysed by 2-C-methyl-D-erythritol 4-phosphate cytidylyltransferase: EMIHUDRAFT_443903.
Step 4: 4-(Cytidine 5'-diphospho)-2-C-methyl-D-erythritol <=> 2-Phospho-4-(cytidine 5'-diphospho)-2-C-methyl-D-erythritol. 4-(Cytidine 5'-diphospho)-2-C-methyl-D-erythritol + ATP <=> 2-Phospho-4-(cytidine 5'-diphospho)-2-C-methyl-D-erythritol + ADP (R05634, EC 2.7.1.148). Catalysed by 4-diphosphocytidyl-2-C-methyl-D-erythritol kinase: EMIHUDRAFT_461009.
Step 5: 2-Phospho-4-(cytidine 5'-diphospho)-2-C-methyl-D-erythritol <=> 2-C-Methyl-D-erythritol 2,4-cyclodiphosphate. 2-Phospho-4-(cytidine 5'-diphospho)-2-C-methyl-D-erythritol <=> 2-C-Methyl-D-erythritol 2,4-cyclodiphosphate + CMP (R05637, EC 4.6.1.12). Catalysed by 2-C-methyl-D-erythritol 2,4-cyclodiphosphate synthase: EMIHUDRAFT_122012, EMIHUDRAFT_196709.
Step 6: 2-C-Methyl-D-erythritol 2,4-cyclodiphosphate <=> 1-Hydroxy-2-methyl-2-butenyl 4-diphosphate. 2-C-Methyl-D-erythritol 2,4-cyclodiphosphate + 2 Reduced ferredoxin <=> 1-Hydroxy-2-methyl-2-butenyl 4-diphosphate + H2O + 2 Oxidized ferredoxin (R08689, EC 1.17.7.1). Catalysed by (E)-4-hydroxy-3-methylbut-2-enyl-diphosphate synthase: EMIHUDRAFT_118009, EMIHUDRAFT_442353. Alternatively: 1-Hydroxy-2-methyl-2-butenyl 4-diphosphate + H2O + Oxidized flavodoxin <=> 2-C-Methyl-D-erythritol 2,4-cyclodiphosphate + Reduced flavodoxin (R10859, EC 1.17.7.3). Catalysed by (E)-4-hydroxy-3-methylbut-2-enyl-diphosphate synthase: EMIHUDRAFT_118009, EMIHUDRAFT_442353.
Step 7: 1-Hydroxy-2-methyl-2-butenyl 4-diphosphate <=> Isopentenyl diphosphate. 1-Hydroxy-2-methyl-2-butenyl 4-diphosphate + 2 Reduced ferredoxin + 2 H+ <=> Isopentenyl diphosphate + 2 Oxidized ferredoxin + H2O (R05884, EC 1.17.7.4). Catalysed by 4-hydroxy-3-methylbut-2-en-1-yl diphosphate reductase: EMIHUDRAFT_112566, HMBPR1 (EMIHUDRAFT_632075).
Step 8: Isopentenyl diphosphate <=> Dimethylallyl diphosphate (R01123, EC 5.3.3.2). Catalysed by isopentenyl-diphosphate Delta-isomerase: EMIHUDRAFT_68652.

Lysine biosynthesis, DAP aminotransferase pathway, aspartate => lysine (module M00527, complete in this genome):
Step 1: L-Aspartate <=> 4-Phospho-L-aspartate. ATP + L-Aspartate <=> ADP + 4-Phospho-L-aspartate (R00480, EC 2.7.2.4). Catalysed by aspartate kinase: EMIHUDRAFT_71644, EMIHUDRAFT_75153; bifunctional aspartokinase / homoserine dehydrogenase 1: EMIHUDRAFT_456186.
Step 2: 4-Phospho-L-aspartate <=> L-Aspartate 4-semialdehyde. L-Aspartate 4-semialdehyde + Orthophosphate + NADP+ <=> 4-Phospho-L-aspartate + NADPH + H+ (R02291, EC 1.2.1.11). Catalysed by aspartate-semialdehyde dehydrogenase: EMIHUDRAFT_454120.
Step 3: L-Aspartate 4-semialdehyde <=> (2S,4S)-4-Hydroxy-2,3,4,5-tetrahydrodipicolinate. L-Aspartate 4-semialdehyde + Pyruvate <=> (2S,4S)-4-Hydroxy-2,3,4,5-tetrahydrodipicolinate + H2O (R10147, EC 4.3.3.7). Catalysed by 4-hydroxy-tetrahydrodipicolinate synthase: EMIHUDRAFT_221428.
Step 4: (2S,4S)-4-Hydroxy-2,3,4,5-tetrahydrodipicolinate <=> 2,3,4,5-Tetrahydrodipicolinate. 2,3,4,5-Tetrahydrodipicolinate + NAD+ + H2O <=> (2S,4S)-4-Hydroxy-2,3,4,5-tetrahydrodipicolinate + NADH + H+ (R04198, EC 1.17.1.8). Catalysed by 4-hydroxy-tetrahydrodipicolinate reductase: DHPR (EMIHUDRAFT_631974). Alternatively: 2,3,4,5-Tetrahydrodipicolinate + NADP+ + H2O <=> (2S,4S)-4-Hydroxy-2,3,4,5-tetrahydrodipicolinate + NADPH + H+ (R04199, EC 1.17.1.8). Catalysed by 4-hydroxy-tetrahydrodipicolinate reductase: DHPR.
Step 5: 2,3,4,5-Tetrahydrodipicolinate <=> LL-2,6-Diaminoheptanedioate. LL-2,6-Diaminoheptanedioate + 2-Oxoglutarate <=> 2,3,4,5-Tetrahydrodipicolinate + L-Glutamate + H2O (R07613, EC 2.6.1.83). Catalysed by LL-diaminopimelate aminotransferase: EMIHUDRAFT_370252, EMIHUDRAFT_456646.
Step 6: LL-2,6-Diaminoheptanedioate <=> meso-2,6-Diaminoheptanedioate (R02735, EC 5.1.1.7). Catalysed by diaminopimelate epimerase: EMIHUDRAFT_212438.
Step 7: meso-2,6-Diaminoheptanedioate <=> L-Lysine. meso-2,6-Diaminoheptanedioate <=> L-Lysine + CO2 (R00451, EC 4.1.1.20). Catalysed by diaminopimelate decarboxylase: EMIHUDRAFT_438904.

Shikimate pathway, phosphoenolpyruvate + erythrose-4P => chorismate (module M00022, complete in this genome):
Step 1: Phosphoenolpyruvate + D-Erythrose 4-phosphate <=> 2-Dehydro-3-deoxy-D-arabino-heptonate 7-phosphate. Phosphoenolpyruvate + D-Erythrose 4-phosphate + H2O <=> 2-Dehydro-3-deoxy-D-arabino-heptonate 7-phosphate + Orthophosphate (R01826, EC 2.5.1.54). Catalysed by 3-deoxy-7-phosphoheptulonate synthase: DAHPS (EMIHUDRAFT_449277), EMIHUDRAFT_450554.
Step 2: 2-Dehydro-3-deoxy-D-arabino-heptonate 7-phosphate <=> 3-Dehydroquinate. 2-Dehydro-3-deoxy-D-arabino-heptonate 7-phosphate <=> 3-Dehydroquinate + Orthophosphate (R03083, EC 4.2.3.4). Catalysed by pentafunctional AROM polypeptide: AROM (EMIHUDRAFT_632235).
Step 3: 3-Dehydroquinate <=> 3-Dehydroshikimate. 3-Dehydroquinate <=> 3-Dehydroshikimate + H2O (R03084, EC 4.2.1.10). Catalysed by pentafunctional AROM polypeptide: AROM.
Step 4: 3-Dehydroshikimate <=> Shikimate. Shikimate + NADP+ <=> 3-Dehydroshikimate + NADPH + H+ (R02413, EC 1.1.1.25). Catalysed by pentafunctional AROM polypeptide: AROM.
Step 5: Shikimate <=> Shikimate 3-phosphate. ATP + Shikimate <=> ADP + Shikimate 3-phosphate (R02412, EC 2.7.1.71). Catalysed by pentafunctional AROM polypeptide: AROM.
Step 6: Shikimate 3-phosphate <=> 5-O-(1-Carboxyvinyl)-3-phosphoshikimate. Phosphoenolpyruvate + Shikimate 3-phosphate <=> Orthophosphate + 5-O-(1-Carboxyvinyl)-3-phosphoshikimate (R03460, EC 2.5.1.19). Catalysed by pentafunctional AROM polypeptide: AROM.
Step 7: 5-O-(1-Carboxyvinyl)-3-phosphoshikimate <=> Chorismate. 5-O-(1-Carboxyvinyl)-3-phosphoshikimate <=> Chorismate + Orthophosphate (R01714, EC 4.2.3.5). Catalysed by chorismate synthase: CS3 (EMIHUDRAFT_453474), CS1 (EMIHUDRAFT_453479), CS2 (EMIHUDRAFT_453481).

C5 isoprenoid biosynthesis, mevalonate pathway (module M00095, complete in this genome):
Step 1: Acetyl-CoA <=> Acetoacetyl-CoA. 2 Acetyl-CoA <=> CoA + Acetoacetyl-CoA (R00238, EC 2.3.1.16, 2.3.1.9). Catalysed by acetyl-CoA C-acetyltransferase: EMIHUDRAFT_429040; acetyl-CoA acyltransferase: EMIHUDRAFT_434807, ACAT1 (EMIHUDRAFT_445047).
Step 2: Acetoacetyl-CoA + Acetyl-CoA <=> (S)-3-Hydroxy-3-methylglutaryl-CoA. (S)-3-Hydroxy-3-methylglutaryl-CoA + CoA <=> Acetyl-CoA + H2O + Acetoacetyl-CoA (R01978, EC 2.3.3.10). Catalysed by hydroxymethylglutaryl-CoA synthase: HMGS2 (EMIHUDRAFT_415195), HMGS1 (EMIHUDRAFT_448559), EMIHUDRAFT_462898.
Step 3: (S)-3-Hydroxy-3-methylglutaryl-CoA <=> (R)-Mevalonate. (R)-Mevalonate + CoA + 2 NADP+ <=> (S)-3-Hydroxy-3-methylglutaryl-CoA + 2 NADPH + 2 H+ (R02082, EC 1.1.1.34). Catalysed by hydroxymethylglutaryl-CoA reductase (NADPH): HMGR2 (EMIHUDRAFT_438210), HMGR3 (EMIHUDRAFT_444446), HMGR1 (EMIHUDRAFT_462270), EMIHUDRAFT_471368.
Step 4: (R)-Mevalonate <=> (R)-5-Phosphomevalonate. ATP + (R)-Mevalonate <=> ADP + (R)-5-Phosphomevalonate (R02245, EC 2.7.1.36). Catalysed by mevalonate kinase: MVK2 (EMIHUDRAFT_462458), MVK1 (EMIHUDRAFT_468695).
Step 5: (R)-5-Phosphomevalonate <=> (R)-5-Diphosphomevalonate. ATP + (R)-5-Phosphomevalonate <=> ADP + (R)-5-Diphosphomevalonate (R03245, EC 2.7.4.2). Catalysed by phosphomevalonate kinase: PMVK1 (EMIHUDRAFT_464624).
Step 6: (R)-5-Diphosphomevalonate <=> Isopentenyl diphosphate. ATP + (R)-5-Diphosphomevalonate <=> ADP + Orthophosphate + Isopentenyl diphosphate + CO2 (R01121, EC 4.1.1.33). Catalysed by diphosphomevalonate decarboxylase: MVD1 (EMIHUDRAFT_445262).
Step 7: Isopentenyl diphosphate <=> Dimethylallyl diphosphate. Reaction R01123 (EMIHUDRAFT_68652), as in step 8 of module M00096.

Threonine biosynthesis, aspartate => homoserine => threonine (module M00018, complete in this genome):
Step 1: L-Aspartate <=> 4-Phospho-L-aspartate. Reaction R00480 (EMIHUDRAFT_71644, EMIHUDRAFT_75153, EMIHUDRAFT_456186), as in step 1 of module M00527.
Step 2: 4-Phospho-L-aspartate <=> L-Aspartate 4-semialdehyde. Reaction R02291 (EMIHUDRAFT_454120), as in step 2 of module M00527.
Step 3: L-Aspartate 4-semialdehyde <=> L-Homoserine. L-Homoserine + NAD+ <=> L-Aspartate 4-semialdehyde + NADH + H+ (R01773, EC 1.1.1.3). Catalysed by homoserine dehydrogenase: EMIHUDRAFT_252925; bifunctional aspartokinase / homoserine dehydrogenase 1: EMIHUDRAFT_456186. Alternatively: L-Homoserine + NADP+ <=> L-Aspartate 4-semialdehyde + NADPH + H+ (R01775, EC 1.1.1.3). Catalysed by homoserine dehydrogenase: EMIHUDRAFT_252925; bifunctional aspartokinase / homoserine dehydrogenase 1: EMIHUDRAFT_456186.
Step 4: L-Homoserine <=> O-Phospho-L-homoserine. ATP + L-Homoserine <=> ADP + O-Phospho-L-homoserine (R01771, EC 2.7.1.39). Catalysed by homoserine kinase: EMIHUDRAFT_441448, EMIHUDRAFT_465346.
Step 5: O-Phospho-L-homoserine <=> L-Threonine. O-Phospho-L-homoserine + H2O <=> L-Threonine + Orthophosphate (R01466, EC 4.2.3.1). Catalysed by threonine synthase: EMIHUDRAFT_462938.

C10-C20 isoprenoid biosynthesis, bacteria (module M00364, complete in this genome):
Step 1: Dimethylallyl diphosphate + Isopentenyl diphosphate <=> Geranyl diphosphate. Dimethylallyl diphosphate + Isopentenyl diphosphate <=> Diphosphate + Geranyl diphosphate (R01658, EC 2.5.1.1). Catalysed by farnesyl diphosphate synthase: EMIHUDRAFT_415987, EMIHUDRAFT_432696, EMIHUDRAFT_464091; geranylgeranyl diphosphate synthase, type III: EMIHUDRAFT_465220, EMIHUDRAFT_470946; geranylgeranyl diphosphate synthase, type II: EMIHUDRAFT_373222, GGPS (EMIHUDRAFT_443289).
Step 2: Geranyl diphosphate + Isopentenyl diphosphate <=> trans,trans-Farnesyl diphosphate. Geranyl diphosphate + Isopentenyl diphosphate <=> Diphosphate + trans,trans-Farnesyl diphosphate (R02003, EC 2.5.1.10). Catalysed by farnesyl diphosphate synthase: EMIHUDRAFT_415987, EMIHUDRAFT_432696, EMIHUDRAFT_464091; geranylgeranyl diphosphate synthase, type III: EMIHUDRAFT_465220, EMIHUDRAFT_470946; geranylgeranyl diphosphate synthase, type II: EMIHUDRAFT_373222, GGPS.
Step 3: trans,trans-Farnesyl diphosphate + Isopentenyl diphosphate <=> Geranylgeranyl diphosphate. trans,trans-Farnesyl diphosphate + Isopentenyl diphosphate <=> Diphosphate + Geranylgeranyl diphosphate (R02061, EC 2.5.1.29). Catalysed by geranylgeranyl diphosphate synthase, type III: EMIHUDRAFT_465220, EMIHUDRAFT_470946; geranylgeranyl diphosphate synthase, type II: EMIHUDRAFT_373222, GGPS.

Cysteine biosynthesis, serine => cysteine (module M00021, complete in this genome):
Step 1: L-Serine <=> O-Acetyl-L-serine. L-Serine + Acetyl-CoA <=> O-Acetyl-L-serine + CoA (R00586, EC 2.3.1.30). Catalysed by serine O-acetyltransferase: EMIHUDRAFT_234967, EMIHUDRAFT_248485, EMIHUDRAFT_55024, EMIHUDRAFT_55103, EMIHUDRAFT_55105, EMIHUDRAFT_56234.
Step 2: O-Acetyl-L-serine + Hydrogen sulfide <=> L-Cysteine. O-Acetyl-L-serine + Hydrogen sulfide <=> L-Cysteine + Acetate (R00897, EC 2.5.1.47). Catalysed by cysteine synthase: EMIHUDRAFT_42684, EMIHUDRAFT_435967, EMIHUDRAFT_440100, EMIHUDRAFT_445218, EMIHUDRAFT_445667, EMIHUDRAFT_460677, EMIHUDRAFT_74893.

Plastoquinone biosynthesis, homogentisate + solanesyl-PP => plastoquinol (module M00933, complete in this genome):
Step 1: Homogentisate + all-trans-Nonaprenyl diphosphate <=> 2-Methyl-6-solanyl-1,4-benzoquinol. Homogentisate + all-trans-Nonaprenyl diphosphate <=> 2-Methyl-6-solanyl-1,4-benzoquinol + Diphosphate + CO2 (R08782, EC 2.5.1.117). Catalysed by homogentisate solanesyltransferase: EMIHUDRAFT_115547, EMIHUDRAFT_95285.
Step 2: 2-Methyl-6-solanyl-1,4-benzoquinol <=> Plastoquinol-9. S-Adenosyl-L-methionine + 2-Methyl-6-solanyl-1,4-benzoquinol <=> S-Adenosyl-L-homocysteine + Plastoquinol-9 (R10709, EC 2.1.1.295). Catalysed by MPBQ/MSBQ methyltransferase: EMIHUDRAFT_221641; MPBQ/MSBQ methyltransferase: EMIHUDRAFT_98396.

Photorespiration (module M00532, partly present):
Step 1: D-Ribulose 1,5-bisphosphate <=> 2-Phosphoglycolate + 3-Phospho-D-glycerate. Reaction R03140. No gene is listed for this step.
Step 2: 2-Phosphoglycolate <=> Glycolate. 2-Phosphoglycolate + H2O <=> Glycolate + Orthophosphate (R01334, EC 3.1.3.18). Catalysed by phosphoglycolate phosphatase: PGP2 (EMIHUDRAFT_433430), PGP1 (EMIHUDRAFT_459461), PGP3 (EMIHUDRAFT_61825).
Step 3: Glycolate + Oxygen <=> Glyoxylate + Hydrogen peroxide. Reaction R00475. No gene is listed for this step.
Step 4: Hydrogen peroxide <=> Oxygen. Reaction R00009. No gene is listed for this step.
Step 5: From the product of step 3: Glyoxylate + L-Glutamate <=> 2-Oxoglutarate + Glycine. Glycine + 2-Oxoglutarate <=> Glyoxylate + L-Glutamate (R00372, EC 2.6.1.44). Catalysed by alanine-glyoxylate transaminase / serine-glyoxylate transaminase / serine-pyruvate transaminase: EMIHUDRAFT_100135, EMIHUDRAFT_465919.
  Alternative to step 5: Glyoxylate => Glycine. L-Alanine + Glyoxylate <=> Pyruvate + Glycine (R00369, EC 2.6.1.44). Catalysed by alanine-glyoxylate transaminase / serine-glyoxylate transaminase / serine-pyruvate transaminase: EMIHUDRAFT_100135, EMIHUDRAFT_465919.
Step 6: Glycine <=> L-Serine. 5,10-Methylenetetrahydrofolate + Glycine + H2O <=> Tetrahydrofolate + L-Serine (R00945, EC 2.1.2.1). Catalysed by glycine hydroxymethyltransferase: EMIHUDRAFT_422976, EMIHUDRAFT_424674, EMIHUDRAFT_429491, EMIHUDRAFT_433725, EMIHUDRAFT_455470.
Step 7: L-Serine + Glyoxylate <=> Hydroxypyruvate + Glycine (R00588, EC 2.6.1.45). Catalysed by alanine-glyoxylate transaminase / serine-glyoxylate transaminase / serine-pyruvate transaminase: EMIHUDRAFT_100135, EMIHUDRAFT_465919.
Step 8: Hydroxypyruvate <=> D-Glycerate. D-Glycerate + NADP+ <=> Hydroxypyruvate + NADPH + H+ (R01392, EC 1.1.1.79). Catalysed by glyoxylate/succinic semialdehyde reductase: EMIHUDRAFT_252918, EMIHUDRAFT_64961, EMIHUDRAFT_68664, EMIHUDRAFT_71834.
Step 9: D-Glycerate <=> 3-Phospho-D-glycerate. ATP + D-Glycerate <=> ADP + 3-Phospho-D-glycerate (R01514, EC 2.7.1.31). Catalysed by D-glycerate 3-kinase: EMIHUDRAFT_219082, EMIHUDRAFT_247483.
Step 10: From the product of step 7: Glycine <=> Ammonia. Glycine + Tetrahydrofolate + NAD+ <=> 5,10-Methylenetetrahydrofolate + Ammonia + CO2 + NADH + H+ (R01221, EC 1.4.1.27). Catalysed by dihydrolipoyl dehydrogenase: DLD2 (EMIHUDRAFT_420435), DLD1 (EMIHUDRAFT_442074), EMIHUDRAFT_452415, EMIHUDRAFT_456579; glycine cleavage system T protein (aminomethyltransferase): GDCT1 (EMIHUDRAFT_422537); glycine cleavage system H protein: EMIHUDRAFT_433753.

Siroheme biosynthesis, glutamyl-tRNA => siroheme (module M00846, partly present):
Step 1: L-Glutamyl-tRNA(Glu) <=> (S)-4-Amino-5-oxopentanoate. Reaction R04109 (EMIHUDRAFT_456638, EMIHUDRAFT_462917), as in step 2 of module M00121.
Step 2: (S)-4-Amino-5-oxopentanoate <=> 5-Aminolevulinate. Reaction R02272 (GSA1), as in step 3 of module M00121.
Step 3: 5-Aminolevulinate <=> Porphobilinogen. Reaction R00036 (EMIHUDRAFT_448062), as in step 4 of module M00121.
Step 4: Porphobilinogen <=> Hydroxymethylbilane. Reaction R00084 (EMIHUDRAFT_423968), as in step 5 of module M00121.
Step 5: Hydroxymethylbilane <=> Uroporphyrinogen III. Reaction R03165 (EMIHUDRAFT_54852, EMIHUDRAFT_54867), as in step 6 of module M00121.
Step 6: Uroporphyrinogen III <=> Precorrin 2. 2 S-Adenosyl-L-methionine + Uroporphyrinogen III <=> 2 S-Adenosyl-L-homocysteine + Precorrin 2 (R03194, EC 2.1.1.107). Catalysed by uroporphyrin-III C-methyltransferase: UPMT1 (EMIHUDRAFT_213726).
Step 7: Precorrin 2 <=> Sirohydrochlorin. Reaction R03947. No gene is listed for this step.
Step 8: Sirohydrochlorin <=> Siroheme. Siroheme + 2 H+ <=> Fe2+ + Sirohydrochlorin (R02864, EC 4.99.1.4). Catalysed by sirohydrochlorin ferrochelatase: EMIHUDRAFT_246397.

Valine/isoleucine biosynthesis, pyruvate => valine / 2-oxobutanoate => isoleucine (module M00019, partly present):
Step 1: Pyruvate <=> (S)-2-Acetolactate. (S)-2-Acetolactate + CO2 <=> 2 Pyruvate (R00226, EC 2.2.1.6). Catalysed by acetolactate synthase I/II/III large subunit: EMIHUDRAFT_453895.
Step 2: (S)-2-Acetolactate <=> 3-Hydroxy-3-methyl-2-oxobutanoic acid. Reaction R05071. No gene is listed for this step.
Step 3: 3-Hydroxy-3-methyl-2-oxobutanoic acid <=> (R)-2,3-Dihydroxy-3-methylbutanoate. Reaction R04440. No gene is listed for this step.
Step 4: (R)-2,3-Dihydroxy-3-methylbutanoate <=> 3-Methyl-2-oxobutanoic acid. (R)-2,3-Dihydroxy-3-methylbutanoate <=> 3-Methyl-2-oxobutanoic acid + H2O (R04441, EC 4.2.1.9). Catalysed by dihydroxy-acid dehydratase: EMIHUDRAFT_414778, EMIHUDRAFT_423950.
Step 5: 3-Methyl-2-oxobutanoic acid <=> L-Valine. L-Valine + 2-Oxoglutarate <=> 3-Methyl-2-oxobutanoic acid + L-Glutamate (R01214, EC 2.6.1.42). Catalysed by branched-chain amino acid aminotransferase: EMIHUDRAFT_364663, EMIHUDRAFT_429767, EMIHUDRAFT_53381, EMIHUDRAFT_68131, EMIHUDRAFT_72297.
Step 6: New starting compound: 2-Oxobutanoate <=> (S)-2-Aceto-2-hydroxybutanoate. Pyruvate + 2-Oxobutanoate <=> (S)-2-Aceto-2-hydroxybutanoate + CO2 (R08648, EC 2.2.1.6). Catalysed by acetolactate synthase I/II/III large subunit: EMIHUDRAFT_453895.
Step 7: (S)-2-Aceto-2-hydroxybutanoate <=> (R)-3-Hydroxy-3-methyl-2-oxopentanoate. Reaction R05069. No gene is listed for this step.
Step 8: (R)-3-Hydroxy-3-methyl-2-oxopentanoate <=> (R)-2,3-Dihydroxy-3-methylpentanoate. Reaction R05068. No gene is listed for this step.
Step 9: (R)-2,3-Dihydroxy-3-methylpentanoate <=> (S)-3-Methyl-2-oxopentanoic acid. (R)-2,3-Dihydroxy-3-methylpentanoate <=> (S)-3-Methyl-2-oxopentanoic acid + H2O (R05070, EC 4.2.1.9). Catalysed by dihydroxy-acid dehydratase: EMIHUDRAFT_414778, EMIHUDRAFT_423950.
Step 10: (S)-3-Methyl-2-oxopentanoic acid <=> L-Isoleucine. L-Isoleucine + 2-Oxoglutarate <=> (S)-3-Methyl-2-oxopentanoic acid + L-Glutamate (R02199, EC 2.6.1.42). Catalysed by branched-chain amino acid aminotransferase: EMIHUDRAFT_364663, EMIHUDRAFT_429767, EMIHUDRAFT_53381, EMIHUDRAFT_68131, EMIHUDRAFT_72297.

Ascorbate biosynthesis, plants, fructose-6P => ascorbate (module M00114, partly present):
Step 1: D-Fructose 6-phosphate <=> D-Mannose 6-phosphate. D-Mannose 6-phosphate <=> D-Fructose 6-phosphate (R00772, EC 5.3.1.8). Catalysed by mannose-6-phosphate isomerase: EMIHUDRAFT_52327, EMIHUDRAFT_52642.
Step 2: D-Mannose 6-phosphate <=> D-Mannose 1-phosphate (R01818, EC 5.4.2.8). Catalysed by phosphomannomutase: EMIHUDRAFT_414472.
Step 3: D-Mannose 1-phosphate <=> GDP-mannose. GTP + D-Mannose 1-phosphate <=> Diphosphate + GDP-mannose (R00885, EC 2.7.7.13). Catalysed by mannose-1-phosphate guanylyltransferase: EMIHUDRAFT_354141, EMIHUDRAFT_363030, EMIHUDRAFT_434761, EMIHUDRAFT_445627.
Step 4: GDP-mannose <=> GDP-L-galactose (R00889, EC 5.1.3.18). Catalysed by GDP-D-mannose 3', 5'-epimerase: EMIHUDRAFT_433869.
Step 5: GDP-L-galactose <=> beta-L-Galactose 1-phosphate. Reaction R07678. No gene is listed for this step.
Step 6: beta-L-Galactose 1-phosphate <=> L-Galactose. beta-L-Galactose 1-phosphate + H2O <=> L-Galactose + Orthophosphate (R07674, EC 3.1.3.93). Catalysed by inositol-phosphate phosphatase / L-galactose 1-phosphate phosphatase: EMIHUDRAFT_66633, EMIHUDRAFT_73492.
Step 7: L-Galactose <=> L-Galactono-1,4-lactone. Reaction R07675. No gene is listed for this step.
Step 8: L-Galactono-1,4-lactone <=> Ascorbate. L-Galactono-1,4-lactone + 2 Ferricytochrome c <=> Ascorbate + 2 Ferrocytochrome c + 2 H+ (R00640, EC 1.3.2.3). Catalysed by L-galactono-1,4-lactone dehydrogenase: EMIHUDRAFT_70809.

Riboflavin biosynthesis, plants and bacteria, GTP => riboflavin/FMN/FAD (module M00125, partly present):
Step 1: GTP <=> 2,5-Diamino-6-(5-phospho-D-ribosylamino)pyrimidin-4(3H)-one. Reaction R00425. No gene is listed for this step.
Step 2: 2,5-Diamino-6-(5-phospho-D-ribosylamino)pyrimidin-4(3H)-one <=> 5-Amino-6-(5'-phosphoribosylamino)uracil. Reaction R03459. No gene is listed for this step.
Step 3: 5-Amino-6-(5'-phosphoribosylamino)uracil <=> 5-Amino-6-(5'-phospho-D-ribitylamino)uracil. Reaction R03458. No gene is listed for this step.
Step 4: 5-Amino-6-(5'-phospho-D-ribitylamino)uracil <=> 5-Amino-6-(1-D-ribitylamino)uracil. 5-Amino-6-(5'-phospho-D-ribitylamino)uracil + H2O <=> 5-Amino-6-(1-D-ribitylamino)uracil + Orthophosphate (R07280, EC 3.1.3.104). Catalysed by FMN hydrolase / 5-amino-6-(5-phospho-D-ribitylamino)uracil phosphatase: EMIHUDRAFT_56527, EMIHUDRAFT_60453.
Step 5: New starting compound: D-Ribulose 5-phosphate <=> L-3,4-Dihydroxybutan-2-one 4-phosphate. D-Ribulose 5-phosphate <=> L-3,4-Dihydroxybutan-2-one 4-phosphate + Formate (R07281, EC 4.1.99.12). Catalysed by 3,4-dihydroxy 2-butanone 4-phosphate synthase: EMIHUDRAFT_46070.
Step 6: 5-Amino-6-(1-D-ribitylamino)uracil + L-3,4-Dihydroxybutan-2-one 4-phosphate <=> 6,7-Dimethyl-8-(D-ribityl)lumazine. 5-Amino-6-(1-D-ribitylamino)uracil + L-3,4-Dihydroxybutan-2-one 4-phosphate <=> 6,7-Dimethyl-8-(D-ribityl)lumazine + 2 H2O + Orthophosphate (R04457, EC 2.5.1.78). Catalysed by 6,7-dimethyl-8-ribityllumazine synthase: EMIHUDRAFT_434395, EMIHUDRAFT_444779.
Step 7: 6,7-Dimethyl-8-(D-ribityl)lumazine <=> Riboflavin. 2 6,7-Dimethyl-8-(D-ribityl)lumazine <=> Riboflavin + 5-Amino-6-(1-D-ribitylamino)uracil (R00066, EC 2.5.1.9). Catalysed by riboflavin synthase: EMIHUDRAFT_430591.
Step 8: Riboflavin <=> FMN. ATP + Riboflavin <=> ADP + FMN (R00549, EC 2.7.1.26). Catalysed by riboflavin kinase: EMIHUDRAFT_214135, EMIHUDRAFT_237657, EMIHUDRAFT_243687, EMIHUDRAFT_434713, EMIHUDRAFT_444832.
Step 9: FMN <=> FAD. Reaction R00161. No gene is listed for this step.

Glyoxylate cycle (module M00012, partly present):
Step 1: Acetyl-CoA + Oxaloacetate <=> Citrate. Citrate + CoA <=> Acetyl-CoA + H2O + Oxaloacetate (R00351, EC 2.3.3.1). Catalysed by citrate synthase: EMIHUDRAFT_467883.
Step 2: Citrate <=> cis-Aconitate. Reaction R01325. No gene is listed for this step.
Step 3: cis-Aconitate <=> Isocitrate. Reaction R01900. No gene is listed for this step.
Step 4: Isocitrate <=> Glyoxylate. Isocitrate <=> Succinate + Glyoxylate (R00479, EC 4.1.3.1). Catalysed by isocitrate/methylisocitrate lyase: ICL1 (EMIHUDRAFT_436528).
Step 5: Acetyl-CoA + Glyoxylate => (S)-Malate. Reaction R00472 or R00473 then R10612. No gene is listed for this step.
Step 6: (S)-Malate <=> Oxaloacetate. (S)-Malate + NAD+ <=> Oxaloacetate + NADH + H+ (R00342, EC 1.1.1.37). Catalysed by malate dehydrogenase: EMIHUDRAFT_414497, EMIHUDRAFT_448597, EMIHUDRAFT_451022.

Leucine biosynthesis, 2-oxoisovalerate => 2-oxoisocaproate (module M00432, partly present):
Step 1: 3-Methyl-2-oxobutanoic acid + Acetyl-CoA <=> alpha-Isopropylmalate. alpha-Isopropylmalate + CoA <=> Acetyl-CoA + 3-Methyl-2-oxobutanoic acid + H2O (R01213, EC 2.3.3.13). Catalysed by 2-isopropylmalate synthase: EMIHUDRAFT_427029, EMIHUDRAFT_429366.
Step 2: alpha-Isopropylmalate <=> (2R,3S)-3-Isopropylmalate. alpha-Isopropylmalate <=> 2-Isopropylmaleate + H2O (R03968, EC 4.2.1.33). Catalysed by 3-isopropylmalate dehydratase: EMIHUDRAFT_421960. Then: (2R,3S)-3-Isopropylmalate <=> 2-Isopropylmaleate + H2O (R04001, EC 4.2.1.33). Catalysed by 3-isopropylmalate dehydratase: EMIHUDRAFT_421960.
Step 3: (2R,3S)-3-Isopropylmalate => 4-Methyl-2-oxopentanoate. Reaction R04426 then R01652. No gene is listed for this step.

Ornithine-ammonia cycle (module M00978, partly present):
Step 1: Ammonia <=> L-Glutamine. ATP + L-Glutamate + Ammonia <=> ADP + Orthophosphate + L-Glutamine (R00253, EC 6.3.1.2). Catalysed by glutamine synthetase: GLN4 (EMIHUDRAFT_437187), GLN5 (EMIHUDRAFT_470023), GLN1 (EMIHUDRAFT_69253).
Step 2: L-Glutamine <=> Carbamoyl phosphate. Reaction R00575. No gene is listed for this step.
